Pathway: Metabolic pathways - Leuconostoc sp. C2 (part 5 of 5)
KEGG pathway lec01100
Organism: Leuconostoc sp. C2 (Prokaryotes > Bacteria > Bacilli > Leuconostoc)
Derived from the reference map by orthology, which does not show that the pathway is active here.

Further reactions:
* HCO3- <=> CO2. HCO3- + H+ <=> CO2 + H2O (R10092, EC 4.2.1.1). Catalysed by carbonic anhydrase: LGMK_05825.
* Tetrahydrobiopterin <=> 7,8-Dihydrobiopterin. Tetrahydrobiopterin + NADP+ <=> 7,8-Dihydrobiopterin + NADPH + H+ (R11765, EC 1.5.1.3). Catalysed by dihydrofolate reductase: LGMK_02640.
* Reduced FMN <=> FMN. Reduced FMN + NADP+ <=> FMN + NADPH + H+ (R05706, EC 1.5.1.39). Catalysed by FMN reductase [NAD(P)H]: LGMK_04870.
* Propanoate <=> Propanoyl phosphate. ATP + Propanoate <=> ADP + Propanoyl phosphate (R01353, EC 2.7.2.1). Catalysed by acetate kinase: LGMK_02485, LGMK_07395.
* myo-Inositol 4-phosphate <=> myo-Inositol. myo-Inositol 4-phosphate + H2O <=> myo-Inositol + Orthophosphate (R01186, EC 3.1.3.25). Catalysed by myo-inositol-1(or 4)-monophosphatase: LGMK_02910.
* Putrescine <=> N-Acetylputrescine. Acetyl-CoA + Putrescine <=> CoA + N-Acetylputrescine (R01154, EC 2.3.1.57). Catalysed by diamine N-acetyltransferase: LGMK_04230.
* 3,4-Dihydroxymandelaldehyde <=> 3,4-Dihydroxyphenylethyleneglycol. 3,4-Dihydroxyphenylethyleneglycol + NAD+ <=> 3,4-Dihydroxymandelaldehyde + NADH + H+ (R04880, EC 1.1.1.1). Catalysed by acetaldehyde dehydrogenase / alcohol dehydrogenase: LGMK_08285; alcohol dehydrogenase, propanol-preferring: LGMK_08030.
* 3'-Phosphoadenylyl sulfate <=> Adenylyl sulfate. 3'-Phosphoadenylyl sulfate + H2O <=> Adenylyl sulfate + Orthophosphate (R00508, EC 3.1.3.7). Catalysed by bifunctional oligoribonuclease and PAP phosphatase NrnA: LGMK_03745.
* D-Galactose <=> D-Tagatose (R13545, EC 5.3.1.4). Catalysed by L-arabinose isomerase: LGMK_09105.
* UDP-L-arabinose <=> UDP-L-arabinofuranose (R09009, EC 5.4.99.9). Catalysed by UDP-galactopyranose mutase: LGMK_03185.
* Lactose <=> alpha-D-Glucose + D-Galactose. Lactose + H2O <=> alpha-D-Glucose + D-Galactose (R01678, EC 3.2.1.23). Catalysed by beta-galactosidase: lacZ (LGMK_01950).
* Raffinose <=> Melibiose. Raffinose + H2O <=> Melibiose + D-Fructose (R02410, EC 3.2.1.26). Catalysed by beta-fructofuranosidase: LGMK_03085.
* Stachyose <=> D-Gal alpha 1->6D-Gal alpha 1->6D-Glucose. Stachyose + H2O <=> D-Gal alpha 1->6D-Gal alpha 1->6D-Glucose + D-Fructose (R03635, EC 3.2.1.26). Catalysed by beta-fructofuranosidase: LGMK_03085.
* sn-Glycerol 3-phosphate <=> Glycerone phosphate. sn-Glycerol 3-phosphate + NAD+ <=> Glycerone phosphate + NADH + H+ (R00842, EC 1.1.1.94). Catalysed by glycerol-3-phosphate dehydrogenase (NAD(P)+): gpsA (LGMK_03785).
* sn-Glycerol 3-phosphate <=> Glycerone phosphate. sn-Glycerol 3-phosphate + NADP+ <=> Glycerone phosphate + NADPH + H+ (R00844, EC 1.1.1.94). Catalysed by glycerol-3-phosphate dehydrogenase (NAD(P)+): gpsA.
* sn-Glycerol 3-phosphate <=> 1-Acyl-sn-glycerol 3-phosphate. Acyl phosphate + sn-Glycerol 3-phosphate <=> 1-Acyl-sn-glycerol 3-phosphate + Orthophosphate (R12241, EC 2.3.1.275). Catalysed by acyl phosphate:glycerol-3-phosphate acyltransferase: LGMK_03025.
* 1,2-Diacyl-sn-glycerol <=> Phosphatidate. ATP + 1,2-Diacyl-sn-glycerol <=> ADP + Phosphatidate (R02240, EC 2.7.1.107). Catalysed by diacylglycerol kinase (ATP): LGMK_04340.
* Diglucosyldiacylglycerol <=> Glycerophosphoglycoglycerolipid. Phosphatidylglycerol + Diglucosyldiacylglycerol <=> 1,2-Diacyl-sn-glycerol + Glycerophosphoglycoglycerolipid (R05081, EC 2.7.8.20). Catalysed by lipoteichoic acid synthase: LGMK_06295, LGMK_06520.
* 1,2-Diacyl-sn-glycerol <=> 1,2-Diacyl-3-alpha-D-glucosyl-sn-glycerol. UDP-glucose + 1,2-Diacyl-sn-glycerol <=> UDP + 1,2-Diacyl-3-alpha-D-glucosyl-sn-glycerol (R10850, EC 2.4.1.337). Catalysed by 1,2-diacylglycerol 3-alpha-glucosyltransferase: LGMK_06540.
* 1,2-Diacyl-3-alpha-D-glucosyl-sn-glycerol <=> alpha-Kojibiosyldiacylglycerol. UDP-glucose + 1,2-Diacyl-3-alpha-D-glucosyl-sn-glycerol <=> UDP + alpha-Kojibiosyldiacylglycerol (R05164, EC 2.4.1.208). Catalysed by 1,2-diacylglycerol-3-alpha-glucose alpha-1,2-glucosyltransferase: LGMK_06535.
* alpha-Kojibiosyldiacylglycerol <=> Glycerophosphoglycoglycerolipid. Phosphatidylglycerol + alpha-Kojibiosyldiacylglycerol <=> 1,2-Diacyl-sn-glycerol + Glycerophosphoglycoglycerolipid (R10849, EC 2.7.8.20). Catalysed by lipoteichoic acid synthase: LGMK_06295, LGMK_06520.
* N-Acetyl-D-glucosamine 6-phosphate <=> D-Glucosamine 6-phosphate. N-Acetyl-D-glucosamine 6-phosphate + H2O <=> D-Glucosamine 6-phosphate + Acetate (R02059, EC 3.5.1.25). Catalysed by N-acetylglucosamine-6-phosphate deacetylase: LGMK_04575.
* Pectate <=> 4-(4-Deoxy-alpha-D-gluc-4-enuronosyl)-D-galacturonate. Pectate <=> 4-(4-Deoxy-alpha-D-gluc-4-enuronosyl)-D-galacturonate + Pectate (R02361, EC 4.2.2.2). Catalysed by pectate lyase: LGMK_05955.
* CDP-diacylglycerol <=> Phosphatidylglycerophosphate. CDP-diacylglycerol + sn-Glycerol 3-phosphate <=> CMP + Phosphatidylglycerophosphate (R01801, EC 2.7.8.5). Catalysed by CDP-diacylglycerol---glycerol-3-phosphate 3-phosphatidyltransferase: LGMK_03850.
* Phosphatidylglycerophosphate <=> Phosphatidylglycerol. Phosphatidylglycerophosphate + H2O <=> Phosphatidylglycerol + Orthophosphate (R02029, EC 3.1.3.27). Catalysed by phosphatidylglycerophosphatase: LGMK_06460.
* Cardiolipin <=> Phosphatidylglycerol. 2 Phosphatidylglycerol <=> Cardiolipin + Glycerol (R07390, EC 2.7.8.-). Catalysed by cardiolipin synthase A/B: LGMK_03870.
* D-Glucose 6-phosphate <=> D-Glucose. ATP + D-Glucose <=> ADP + D-Glucose 6-phosphate (R00299, EC 2.7.1.2). Catalysed by glucokinase: LGMK_03205.
* D-Glucose 6-phosphate <=> D-Fructose 6-phosphate (R00771, EC 5.3.1.9). Catalysed by glucose-6-phosphate isomerase: pgi.
* Lactosylceramide <=> Glucosylceramide. Lactosylceramide + H2O <=> Glucosylceramide + D-Galactose (R03355, EC 3.2.1.23). Catalysed by beta-galactosidase: lacZ.
* Cys-Gly <=> Glycine + L-Cysteine. Cys-Gly + H2O <=> L-Cysteine + Glycine (R00899, EC 3.4.11.2). Catalysed by aminopeptidase N: LGMK_00110.
* R-S-Cysteinylglycine <=> S-Substituted L-cysteine. R-S-Cysteinylglycine + H2O <=> S-Substituted L-cysteine + Glycine (R04951, EC 3.4.11.2). Catalysed by aminopeptidase N: LGMK_00110.
* Glutathione disulfide <=> Glutathione. 2 Glutathione + NADP+ <=> Glutathione disulfide + NADPH + H+ (R00115, EC 1.8.1.7). Catalysed by glutathione reductase (NADPH): LGMK_06155, LGMK_08260.
* Glutathione disulfide <=> Glutathione. Hydrogen peroxide + 2 Glutathione <=> Glutathione disulfide + 2 H2O (R00274, EC 1.11.1.9). Catalysed by glutathione peroxidase: LGMK_02330.
* L-Asparagine <=> L-Aspartate. L-Asparagine + H2O <=> L-Aspartate + Ammonia (R00485, EC 3.5.1.1). Catalysed by L-asparaginase: LGMK_02530.
* ITP <=> IMP. ITP + H2O <=> IMP + Diphosphate (R00720, EC 3.6.1.66). Catalysed by XTP/dITP diphosphohydrolase: LGMK_01645, LGMK_03695.
* ITP <=> IDP. ATP + IDP <=> ADP + ITP (R00722, EC 2.7.4.6). Catalysed by nucleoside-diphosphate kinase: LGMK_04070.
* Ethanol <=> Acetaldehyde. Ethanol + NAD+ <=> Acetaldehyde + NADH + H+ (R00754, EC 1.1.1.1). Catalysed by acetaldehyde dehydrogenase / alcohol dehydrogenase: LGMK_08285; alcohol dehydrogenase, propanol-preferring: LGMK_08030.
* D-Ribose <=> D-Ribose 5-phosphate. ATP + D-Ribose <=> ADP + D-Ribose 5-phosphate (R01051, EC 2.7.1.15). Catalysed by ribokinase: LGMK_01205, LGMK_09000.
* ADP-ribose <=> D-Ribose 5-phosphate. ADP-ribose + H2O <=> AMP + D-Ribose 5-phosphate (R01054, EC 3.6.1.13, 3.6.1.-). Catalysed by ADP-ribose diphosphatase: LGMK_03155.
* Butanal <=> Butanoyl-CoA. Butanal + CoA + NAD+ <=> Butanoyl-CoA + NADH + H+ (R01172, EC 1.2.1.10). Catalysed by acetaldehyde dehydrogenase / alcohol dehydrogenase: LGMK_08285.
* O-Acetyl-L-homoserine <=> L-Homocysteine. O-Acetyl-L-homoserine + Hydrogen sulfide <=> L-Homocysteine + Acetate (R01287, EC 2.5.1.49). Catalysed by O-acetylhomoserine (thiol)-lyase: LGMK_05025.
* L-Asparagine <=> 2-Oxosuccinamate. L-Asparagine + 2-Oxo acid <=> 2-Oxosuccinamate + L-Amino acid (R01346, EC 2.6.1.14). Catalysed by asparagine---oxo-acid transaminase: LGMK_01270.
* 2-Oxosuccinamate <=> Oxaloacetate. 2-Oxosuccinamate + H2O <=> Oxaloacetate + Ammonia (R00348, EC 3.5.1.3). Catalysed by omega-amidase: LGMK_09345.
* Acyl-[acyl-carrier protein] <=> trans-2,3-Dehydroacyl-[acyl-carrier protein]. Acyl-[acyl-carrier protein] + NADP+ <=> trans-2,3-Dehydroacyl-[acyl-carrier protein] + NADPH + H+ (R01404, EC 1.3.1.10). Catalysed by enoyl-[acyl-carrier protein] reductase I: LGMK_08330.
* Deoxycytidine <=> dCMP. dCMP + H2O <=> Deoxycytidine + Orthophosphate (R01664, EC 3.1.3.5). Catalysed by 5'-nucleotidase: LGMK_03635.
* O-Acetyl-L-homoserine <=> L-Homoserine. Acetyl-CoA + L-Homoserine <=> CoA + O-Acetyl-L-homoserine (R01776, EC 2.3.1.31). Catalysed by homoserine O-succinyltransferase/O-acetyltransferase: LGMK_05050.
* O-Acetyl-L-homoserine <=> L-Homocysteine. O-Acetyl-L-homoserine + Thiosulfate + Thioredoxin + H+ <=> L-Homocysteine + Sulfite + Thioredoxin disulfide + Acetate (R02026). Catalysed by cystathionine gamma-synthase: LGMK_05045; O-acetylhomoserine (thiol)-lyase: LGMK_05025.
* Nicotinamide-beta-riboside <=> Nicotinamide D-ribonucleotide. Nicotinamide D-ribonucleotide + H2O <=> Nicotinamide-beta-riboside + Orthophosphate (R02323, EC 3.1.3.5). Catalysed by 5'-nucleotidase: LGMK_03635.
* Nicotinamide D-ribonucleotide <=> NAD+. ATP + Nicotinamide D-ribonucleotide <=> Diphosphate + NAD+ (R00137, EC 2.7.7.1, 2.7.7.18). Catalysed by nicotinate-nucleotide adenylyltransferase: LGMK_06445; HTH-type transcriptional regulator, transcriptional repressor of NAD biosynthesis genes: LGMK_00480.
* Nicotinamide D-ribonucleotide <=> Nicotinamide. Nicotinamide D-ribonucleotide + Diphosphate <=> Nicotinamide + 5-Phospho-alpha-D-ribose 1-diphosphate (R01271, EC 2.4.2.12). Catalysed by nicotinamide phosphoribosyltransferase: LGMK_03280.
* Nicotinamide-beta-riboside <=> Nicotinamide D-ribonucleotide. ATP + Nicotinamide-beta-riboside <=> ADP + Nicotinamide D-ribonucleotide (R02324, EC 2.7.1.22). Catalysed by HTH-type transcriptional regulator, transcriptional repressor of NAD biosynthesis genes: LGMK_00480.
* Deoxycytidine <=> Deoxyuridine. Deoxycytidine + H2O <=> Deoxyuridine + Ammonia (R02485, EC 3.5.4.5). Catalysed by cytidine deaminase: LGMK_06685.
* Deoxyuridine <=> dUMP. ATP + Deoxyuridine <=> ADP + dUMP (R02099, EC 2.7.1.21). Catalysed by thymidine kinase: LGMK_04955.
* Deoxyuridine <=> dUMP. dUMP + H2O <=> Deoxyuridine + Orthophosphate (R02102, EC 3.1.3.5). Catalysed by 5'-nucleotidase: LGMK_03635.
* (R)-S-Lactoylglutathione <=> Methylglyoxal. (R)-S-Lactoylglutathione <=> Glutathione + Methylglyoxal (R02530, EC 4.4.1.5). Catalysed by lactoylglutathione lyase: LGMK_06660.
* beta-D-Fructose 6-phosphate <=> alpha-D-Glucose 6-phosphate. alpha-D-Glucose 6-phosphate <=> beta-D-Fructose 6-phosphate (R02740, EC 5.3.1.9). Catalysed by glucose-6-phosphate isomerase: pgi.
* 2-Deoxy-D-ribose 5-phosphate <=> Deoxyribose. 2-Deoxy-D-ribose 5-phosphate + ADP <=> Deoxyribose + ATP (R02750, EC 2.7.1.15). Catalysed by ribokinase: LGMK_01205, LGMK_09000.
* 3-Oxoacyl-[acyl-carrier protein] <=> (3R)-3-Hydroxyacyl-[acyl-carrier protein]. (3R)-3-Hydroxyacyl-[acyl-carrier protein] + NADP+ <=> 3-Oxoacyl-[acyl-carrier protein] + NADPH + H+ (R02767, EC 1.1.1.100). Catalysed by 3-oxoacyl-[acyl-carrier protein] reductase: fabG, LGMK_07145.
* (3R)-3-Hydroxyacyl-[acyl-carrier protein] <=> trans-2,3-Dehydroacyl-[acyl-carrier protein]. (3R)-3-Hydroxyacyl-[acyl-carrier protein] <=> trans-2,3-Dehydroacyl-[acyl-carrier protein] + H2O (R10208, EC 4.2.1.59). Catalysed by 3-hydroxyacyl-[acyl-carrier-protein] dehydratase: LGMK_07130, LGMK_07175.
* UDP-N-acetylmuramoyl-L-alanine <=> UDP-N-acetylmuramoyl-L-alanyl-D-glutamate. ATP + UDP-N-acetylmuramoyl-L-alanine + D-Glutamate <=> ADP + Orthophosphate + UDP-N-acetylmuramoyl-L-alanyl-D-glutamate (R02783, EC 6.3.2.9). Catalysed by UDP-N-acetylmuramoylalanine--D-glutamate ligase: LGMK_00605.
* UDP-N-acetylmuramoyl-L-alanyl-gamma-D-glutamyl-L-lysine <=> UDPMurNAc(oyl-L-Ala-D-gamma-Glu-L-Lys-D-Ala-D-Ala). ATP + UDP-N-acetylmuramoyl-L-alanyl-gamma-D-glutamyl-L-lysine + D-Alanyl-D-alanine <=> ADP + Orthophosphate + UDPMurNAc(oyl-L-Ala-D-gamma-Glu-L-Lys-D-Ala-D-Ala) (R04573, EC 6.3.2.10). Catalysed by UDP-N-acetylmuramoyl-tripeptide--D-alanyl-D-alanine ligase: LGMK_06620.
* UDPMurNAc(oyl-L-Ala-D-gamma-Glu-L-Lys-D-Ala-D-Ala) <=> MurAc(oyl-L-Ala-D-gamma-Glu-L-Lys-D-Ala-D-Ala)-diphospho-undecaprenol. UDPMurNAc(oyl-L-Ala-D-gamma-Glu-L-Lys-D-Ala-D-Ala) + di-trans,poly-cis-Undecaprenyl phosphate <=> UMP + MurAc(oyl-L-Ala-D-gamma-Glu-L-Lys-D-Ala-D-Ala)-diphospho-undecaprenol (R05629, EC 2.7.8.13). Catalysed by phospho-N-acetylmuramoyl-pentapeptide-transferase: mraY.
* MurAc(oyl-L-Ala-D-gamma-Glu-L-Lys-D-Ala-D-Ala)-diphospho-undecaprenol <=> Undecaprenyl-diphospho-N-acetylmuramoyl-(N-acetylglucosamine)-L-alanyl-gamma-D-glutamyl-L-lysyl-D-alanyl-D-alanine. MurAc(oyl-L-Ala-D-gamma-Glu-L-Lys-D-Ala-D-Ala)-diphospho-undecaprenol + UDP-N-acetyl-alpha-D-glucosamine <=> Undecaprenyl-diphospho-N-acetylmuramoyl-(N-acetylglucosamine)-L-alanyl-gamma-D-glutamyl-L-lysyl-D-alanyl-D-alanine + UDP (R05662, EC 2.4.1.227). Catalysed by UDP-N-acetylglucosamine--N-acetylmuramyl-(pentapeptide) pyrophosphoryl-undecaprenol N-acetylglucosamine transferase: murG.
* Undecaprenyl-diphospho-N-acetylmuramoyl-(N-acetylglucosamine)-L-alanyl-gamma-D-glutamyl-L-lysyl-D-alanyl-D-alanine <=> Undecaprenyl-diphospho-N-acetylmuramoyl-(N-acetylglucosamine)-L-alanyl-D-isoglutaminyl-L-lysyl-D-alanyl-D-alanine. ATP + Undecaprenyl-diphospho-N-acetylmuramoyl-(N-acetylglucosamine)-L-alanyl-gamma-D-glutamyl-L-lysyl-D-alanyl-D-alanine + Ammonia <=> ADP + Orthophosphate + Undecaprenyl-diphospho-N-acetylmuramoyl-(N-acetylglucosamine)-L-alanyl-D-isoglutaminyl-L-lysyl-D-alanyl-D-alanine (R05030, EC 6.3.5.13). Catalysed by lipid II isoglutaminyl synthase (glutamine-hydrolysing): LGMK_04970; lipid II isoglutaminyl synthase (glutamine-hydrolysing): LGMK_04965.
* Undecaprenyl-diphospho-N-acetylmuramoyl-(N-acetylglucosamine)-L-alanyl-gamma-D-glutamyl-L-lysyl-D-alanyl-D-alanine <=> Undecaprenyl-diphospho-N-acetylmuramoyl-(N-acetylglucosamine)-L-alanyl-gamma-D-glutamyl-L-lysyl-(L-alanyl)-D-alanyl-D-alanine. L-Alanyl-tRNA + Undecaprenyl-diphospho-N-acetylmuramoyl-(N-acetylglucosamine)-L-alanyl-gamma-D-glutamyl-L-lysyl-D-alanyl-D-alanine <=> tRNA(Ala) + Undecaprenyl-diphospho-N-acetylmuramoyl-(N-acetylglucosamine)-L-alanyl-gamma-D-glutamyl-L-lysyl-(L-alanyl)-D-alanyl-D-alanine (R08779, EC 2.3.2.10). Catalysed by serine/alanine adding enzyme: LGMK_04890.
* Undecaprenyl-diphospho-N-acetylmuramoyl-(N-acetylglucosamine)-L-alanyl-gamma-D-glutamyl-L-lysyl-(L-alanyl)-D-alanyl-D-alanine <=> Undecaprenyl-diphospho-N-acetylmuramoyl-(N-acetylglucosamine)-L-alanyl-gamma-D-glutamyl-L-lysyl-(L-alanyl-L-alanyl)-D-alanyl-D-alanine. L-Alanyl-tRNA + Undecaprenyl-diphospho-N-acetylmuramoyl-(N-acetylglucosamine)-L-alanyl-gamma-D-glutamyl-L-lysyl-(L-alanyl)-D-alanyl-D-alanine <=> tRNA(Ala) + Undecaprenyl-diphospho-N-acetylmuramoyl-(N-acetylglucosamine)-L-alanyl-gamma-D-glutamyl-L-lysyl-(L-alanyl-L-alanyl)-D-alanyl-D-alanine (R08780, EC 2.3.2.-). Catalysed by alanine adding enzyme: LGMK_07570.
* XTP <=> Xanthosine 5'-phosphate. XTP + H2O <=> Xanthosine 5'-phosphate + Diphosphate (R02720, EC 3.6.1.66). Catalysed by XTP/dITP diphosphohydrolase: LGMK_01645, LGMK_03695.
* Pantetheine <=> Pantetheine 4'-phosphate. ATP + Pantetheine <=> ADP + Pantetheine 4'-phosphate (R02971, EC 2.7.1.33). Catalysed by type I pantothenate kinase: LGMK_05730.
* 3-Mercaptolactate <=> Mercaptopyruvate. 3-Mercaptolactate + NAD+ <=> Mercaptopyruvate + NADH + H+ (R03104, EC 1.1.1.27). Catalysed by L-lactate dehydrogenase: LGMK_06000.
* UDP-N-acetylmuramoyl-L-alanine <=> UDP-N-acetylmuramate. ATP + UDP-N-acetylmuramate + L-Alanine <=> ADP + Orthophosphate + UDP-N-acetylmuramoyl-L-alanine (R03193, EC 6.3.2.8). Catalysed by UDP-N-acetylmuramate--alanine ligase: murC (LGMK_03130).
* O-Acetyl-L-homoserine <=> L-Cystathionine. O-Acetyl-L-homoserine + L-Cysteine <=> L-Cystathionine + Acetate (R03217, EC 2.5.1.48). Catalysed by cystathionine gamma-synthase: LGMK_05045.
* 2-Carboxy-2,5-dihydro-5-oxofuran-2-acetate <=> 2-Oxo-2,3-dihydrofuran-5-acetate. 2-Carboxy-2,5-dihydro-5-oxofuran-2-acetate <=> 2-Oxo-2,3-dihydrofuran-5-acetate + CO2 (R03470, EC 4.1.1.44). Catalysed by 4-carboxymuconolactone decarboxylase: LGMK_08695.
* 2',3'-Cyclic AMP <=> 3'-AMP. 2',3'-Cyclic AMP + H2O <=> 3'-AMP (R03537, EC 3.1.4.16). Catalysed by 2',3'-cyclic-nucleotide 2'-phosphodiesterase / 3'-nucleotidase: LGMK_05750.
* 3'-AMP <=> Adenosine. 3'-AMP + H2O <=> Adenosine + Orthophosphate (R01562, EC 3.1.3.6). Catalysed by 2',3'-cyclic-nucleotide 2'-phosphodiesterase / 3'-nucleotidase: LGMK_05750.
* 2',3'-Cyclic UMP <=> 3'-UMP. 2',3'-Cyclic UMP + H2O <=> 3'-UMP (R03538, EC 3.1.4.16). Catalysed by 2',3'-cyclic-nucleotide 2'-phosphodiesterase / 3'-nucleotidase: LGMK_05750.
* 3'-UMP <=> Uridine. 3'-UMP + H2O <=> Uridine + Orthophosphate (R01877, EC 3.1.3.6). Catalysed by 2',3'-cyclic-nucleotide 2'-phosphodiesterase / 3'-nucleotidase: LGMK_05750.
* Carbamate <=> Carbamoyl phosphate. ATP + Carbamate <=> ADP + Carbamoyl phosphate (R01395, EC 6.3.5.5). Catalysed by carbamoyl-phosphate synthase large subunit: LGMK_01430, LGMK_03050; carbamoyl-phosphate synthase small subunit: LGMK_01425, LGMK_03055.
* L-Selenocysteine <=> L-Alanine + Hydrogen selenide. L-Selenocysteine + Reduced acceptor <=> Hydrogen selenide + L-Alanine + Acceptor (R03599, EC 4.4.1.16). Catalysed by cysteine desulfurase / selenocysteine lyase: LGMK_05125.
* Phylloquinone <=> Phylloquinol. Phylloquinone + NADH + H+ <=> Phylloquinol + NAD+ (R03816, EC 1.6.5.2). Catalysed by NAD(P)H dehydrogenase (quinone): LGMK_06085.
* Glutaminyl-tRNA <=> L-Glutamyl-tRNA(Gln). Glutaminyl-tRNA + L-Glutamate + Orthophosphate + ADP <=> L-Glutamyl-tRNA(Gln) + L-Glutamine + ATP + H2O (R03905, EC 6.3.5.7). Catalysed by aspartyl-tRNA(Asn)/glutamyl-tRNA(Gln) amidotransferase subunit A: gatA (LGMK_04350).
* L-Glutamyl-tRNA(Gln) <=> L-Glutamate. ATP + L-Glutamate + tRNA(Gln) <=> AMP + Diphosphate + L-Glutamyl-tRNA(Gln) (R03651, EC 6.1.1.24). Catalysed by nondiscriminating glutamyl-tRNA synthetase: gltX.
* 2',3'-Cyclic CMP <=> 3'-CMP. 2',3'-Cyclic CMP + H2O <=> 3'-CMP (R03929, EC 3.1.4.16). Catalysed by 2',3'-cyclic-nucleotide 2'-phosphodiesterase / 3'-nucleotidase: LGMK_05750.
* 3'-CMP <=> Cytidine. 3'-CMP + H2O <=> Cytidine + Orthophosphate (R02370, EC 3.1.3.6). Catalysed by 2',3'-cyclic-nucleotide 2'-phosphodiesterase / 3'-nucleotidase: LGMK_05750.
* L-Selenocysteine <=> L-Selenocystathionine. O-Phosphorylhomoserine + L-Selenocysteine <=> L-Selenocystathionine + Orthophosphate (R04944, EC 2.5.1.48). Catalysed by cystathionine gamma-synthase: LGMK_05045.
* L-Selenocystathionine <=> Selenohomocysteine. L-Selenocystathionine + H2O <=> Selenohomocysteine + Ammonia + Pyruvate (R04941, EC 4.4.1.13). Catalysed by cysteine-S-conjugate beta-lyase: LGMK_05040, LGMK_08940, LGMK_08975.
* Selenohomocysteine <=> L-Selenomethionine. Selenohomocysteine + 5-Methyltetrahydropteroyltri-L-glutamate <=> L-Selenomethionine + Tetrahydropteroyltri-L-glutamate (R09365, EC 2.1.1.14). Catalysed by 5-methyltetrahydropteroyltriglutamate--homocysteine methyltransferase: LGMK_00755.
* L-Selenomethionine <=> Selenomethionyl-tRNA(Met). ATP + L-Selenomethionine + tRNA(Met) <=> AMP + Diphosphate + Selenomethionyl-tRNA(Met) (R04773, EC 6.1.1.10). Catalysed by methionyl-tRNA synthetase: LGMK_07210.
* L-Selenocysteine <=> L-Selenocystathionine. O-Succinyl-L-homoserine + L-Selenocysteine <=> L-Selenocystathionine + Succinate (R04946, EC 2.5.1.48). Catalysed by cystathionine gamma-synthase: LGMK_05045.
* 2',3'-Cyclic GMP <=> Guanosine 3'-phosphate. 2',3'-Cyclic GMP + H2O <=> Guanosine 3'-phosphate (R05135, EC 3.1.4.16). Catalysed by 2',3'-cyclic-nucleotide 2'-phosphodiesterase / 3'-nucleotidase: LGMK_05750.
* Guanosine 3'-phosphate <=> Guanosine. Guanosine 3'-phosphate + H2O <=> Guanosine + Orthophosphate (R02148, EC 3.1.3.6). Catalysed by 2',3'-cyclic-nucleotide 2'-phosphodiesterase / 3'-nucleotidase: LGMK_05750.
* trans-3-Chloroallyl aldehyde <=> trans-3-Chloro-2-propene-1-ol. trans-3-Chloro-2-propene-1-ol + NAD+ <=> trans-3-Chloroallyl aldehyde + NADH + H+ (R05233, EC 1.1.1.1). Catalysed by acetaldehyde dehydrogenase / alcohol dehydrogenase: LGMK_08285; alcohol dehydrogenase, propanol-preferring: LGMK_08030.
* cis-3-Chloroallyl aldehyde <=> cis-3-Chloro-2-propene-1-ol. cis-3-Chloro-2-propene-1-ol + NAD+ <=> cis-3-Chloroallyl aldehyde + NADH + H+ (R05234, EC 1.1.1.1). Catalysed by acetaldehyde dehydrogenase / alcohol dehydrogenase: LGMK_08285; alcohol dehydrogenase, propanol-preferring: LGMK_08030.
* 4-Chlorocatechol <=> 5-Chloro-2-hydroxymuconic semialdehyde. 4-Chlorocatechol + Oxygen <=> 5-Chloro-2-hydroxymuconic semialdehyde (R05406, EC 1.13.11.2). Catalysed by catechol 2,3-dioxygenase: LGMK_08370.
* (R)-Lipoate <=> Lipoyl-AMP. ATP + (R)-Lipoate <=> Diphosphate + Lipoyl-AMP (R07770, EC 6.3.1.20). Catalysed by lipoate---protein ligase: LGMK_00020.
* N-Acetyl-D-galactosamine <=> N-Acetyl-D-galactosamine 6-phosphate. N-Acetyl-D-galactosamine + Protein N(pi)-phospho-L-histidine <=> N-Acetyl-D-galactosamine 6-phosphate + Protein histidine (R08366, EC 2.7.1.-). Catalysed by N-acetylgalactosamine PTS system EIIA component: LGMK_02465.
* D-Galactosamine <=> D-Galactosamine 6-phosphate. D-Galactosamine + Protein N(pi)-phospho-L-histidine <=> D-Galactosamine 6-phosphate + Protein histidine (R08367, EC 2.7.1.-). Catalysed by N-acetylgalactosamine PTS system EIIA component: LGMK_02465.
* (S)-2-Aminobutanoate <=> 2-Oxobutanoate. (S)-2-Aminobutanoate + 2-Oxoglutarate <=> 2-Oxobutanoate + L-Glutamate (R10991, EC 2.6.1.42). Catalysed by branched-chain amino acid aminotransferase: LGMK_02755.
* (S)-2-Aminobutanoate <=> gamma-L-Glutamyl-L-2-aminobutyrate. ATP + L-Glutamate + (S)-2-Aminobutanoate <=> ADP + Orthophosphate + gamma-L-Glutamyl-L-2-aminobutyrate (R10993, EC 6.3.2.2). Catalysed by glutamate---cysteine ligase: LGMK_08625.
* (R)-Lipoate <=> Enzyme N6-(lipoyl)lysine. ATP + (R)-Lipoate + [Lipoyl-carrier protein]-L-lysine <=> Protein N6-(lipoyl)lysine + AMP + Diphosphate (R11143, EC 6.3.1.20). Catalysed by lipoate---protein ligase: LGMK_00020.
* Isomaltose <=> D-Glucose. Isomaltose + H2O <=> alpha-D-Glucose + D-Glucose (R01718, EC 3.2.1.10). Catalysed by oligo-1,6-glucosidase: LGMK_01315, LGMK_01325, LGMK_01895, LGMK_02410, LGMK_04975.
* Acyl-[acyl-carrier protein] <=> Acyl phosphate. Acyl-[acyl-carrier protein] + Orthophosphate <=> Acyl phosphate + Acyl-carrier protein (R12240, EC 2.3.1.274). Catalysed by phosphate acyltransferase: LGMK_00190.
* (R)-Lipoate <=> Lipoylprotein. ATP + (R)-Lipoate + Glycine cleavage system H <=> Lipoylprotein + AMP + Diphosphate (R12433, EC 6.3.1.20). Catalysed by lipoate---protein ligase: LGMK_00020.
* Dihydrolipoate <=> Dihydrolipoyl-AMP. ATP + Dihydrolipoate <=> Dihydrolipoyl-AMP + Diphosphate (R12434). Catalysed by lipoate---protein ligase: LGMK_00020.
* Acyl-[acyl-carrier protein] + Malonyl-[acyl-carrier protein] <=> 3-Oxoacyl-[acyl-carrier protein] + CO2 + Acyl-carrier protein (R02768, EC 2.3.1.179). Catalysed by 3-oxoacyl-[acyl-carrier-protein] synthase II: LGMK_07140.

Other genes on the map:
* LGMK_05810: ATP synthase subunit [K02108]
* LGMK_05800: H(+)-transporting two-sector ATPase, [K02109]
* LGMK_05805: H(+)-transporting two-sector ATPase, [K02110]
* LGMK_05790: F0F1 ATP synthase subunit alpha [K02111; EC 7.1.2.2, 7.2.2.1]
* LGMK_05780: F0F1 ATP synthase subunit beta [K02112; EC 7.1.2.2, 7.2.2.1]
* LGMK_05795: ATP synthase delta subunit [K02113]
* atpC (LGMK_05775): F0F1 ATP synthase subunit epsilon [K02114]
* LGMK_05785: F0F1 ATP synthase subunit gamma [K02115]
* LGMK_07445: N-acetylglucosamine-6-phosphate isomerase [K02564; EC 3.5.99.6]
* LGMK_05480: NADH dehydrogenase [K03885; EC 1.6.5.9]
* LGMK_01015: penicillin-binding protein 1A [K05366; EC 2.4.99.28, 3.4.16.4]
* LGMK_07450: D-alanyl-D-alanine carboxypeptidase [K07258; EC 3.4.16.4]
* LGMK_05175: serine-type D-Ala-D-Ala carboxypeptidase [K07260; EC 3.4.17.14]
* LGMK_00595: penicillin binding protein 2B [K08724]
* LGMK_09350: transaminase [K08969; EC 2.6.1.117]
* LGMK_01400: penicillin binding protein 2A [K12555; EC 2.4.99.28, 3.4.16.4]
* LGMK_07370: penicillin binding protein 2B [K21465]

Modules complete in this genome:
* Cysteine biosynthesis, serine => cysteine (M00021)
* Tryptophan biosynthesis, chorismate => tryptophan (M00023)
* C10-C20 isoprenoid biosynthesis, bacteria (M00364)
* Ornithine biosynthesis, glutamate => ornithine (M00028)
* De novo purine biosynthesis, PRPP + glutamine => IMP (M00048)
* Adenine ribonucleotide biosynthesis, IMP => ADP,ATP (M00049)
* Guanine ribonucleotide biosynthesis, IMP => GDP,GTP (M00050)
* Pyrimidine ribonucleotide biosynthesis, UMP => UDP/UTP,CDP/CTP (M00052)
* Deoxyribonucleotide biosynthesis, ADP/GDP/CDP/UDP => dATP/dGTP/dCTP/dUTP (M00053)
* C1-unit interconversion, prokaryotes (M00140)
* Glycolysis, core module involving three-carbon compounds (M00002)
* PRPP biosynthesis, ribose-5P => PRPP (M00005)
* Pentose phosphate pathway, oxidative phase, glucose-6P => ribulose-5P (M00006)
* Menaquinone biosynthesis, chorismate (+ polyprenyl-PP) => menaquinol (M00116)
* Proline biosynthesis, glutamate => proline (M00015)
* Methionine biosynthesis, aspartate => homoserine => methionine (M00017)
* Threonine biosynthesis, aspartate => homoserine => threonine (M00018)
* Coenzyme A biosynthesis, pantothenate => CoA (M00120)
* Lycopene biosynthesis, geranylgeranyl-PP => lycopene (M00097)
* UDP-Glc biosynthesis, Glc => UDP-Glc (M00549)
* Galactose degradation, Leloir pathway, galactose => alpha-D-glucose-1P (M00632)
* UDP-Gal biosynthesis, Gal => UDP-Gal (M00554)
* F-type ATPase, prokaryotes and chloroplasts (M00157)
* Phosphate acetyltransferase-acetate kinase pathway, acetyl-CoA => acetate (M00579)
* Leucine biosynthesis, 2-oxoisovalerate => 2-oxoisocaproate (M00432)
* Fatty acid biosynthesis, initiation (M00082)
* Fatty acid biosynthesis, elongation (M00083)
* Pyruvate oxidation, pyruvate => acetyl-CoA (M00307)
* Arginine biosynthesis, ornithine => arginine (M00844)
* dTDP-L-Rha biosynthesis, Glc-1P => dTDP-L-Rha (M00793)
* Pyrimidine deoxyribonucleotide biosynthesis, UDP => dTTP (M00938)
* UDP-GlcNAc biosynthesis, prokaryotes, Fru-6P => UDP-GlcNAc (M00909)
* Thiamine salvage pathway, HMP/HET => TMP (M00899)
* UDP-MurNAc biosynthesis, Fru-6P => UDP-MurNAc (M00995)
* UDP-Galf biosynthesis, UDP-Glc => UDP-Galf (M01004)

Related pathways:
* Glycolysis / Gluconeogenesis; Citrate cycle (TCA cycle); Pentose phosphate pathway; Pentose and glucuronate interconversions; Fructose and mannose metabolism; Galactose metabolism; Fatty acid biosynthesis; Ubiquinone and other terpenoid-quinone biosynthesis; Oxidative phosphorylation; Arginine biosynthesis; Purine metabolism; Pyrimidine metabolism; Alanine, aspartate and glutamate metabolism; Glycine, serine and threonine metabolism; Monobactam biosynthesis; Cysteine and methionine metabolism; Valine, leucine and isoleucine degradation; Valine, leucine and isoleucine biosynthesis; Lysine biosynthesis; Lysine degradation; Arginine and proline metabolism; Carbapenem biosynthesis; Histidine metabolism; Tyrosine metabolism; Phenylalanine metabolism; Benzoate degradation; Phenylalanine, tyrosine and tryptophan biosynthesis; Novobiocin biosynthesis; Taurine and hypotaurine metabolism; Selenocompound metabolism; Cyanoamino acid metabolism; D-Amino acid metabolism; Glutathione metabolism; Starch and sucrose metabolism; Other glycan degradation; Amino sugar and nucleotide sugar metabolism; Streptomycin biosynthesis; Polyketide sugar unit biosynthesis; Acarbose and validamycin biosynthesis; Lipopolysaccharide biosynthesis; O-Antigen nucleotide sugar biosynthesis; Exopolysaccharide biosynthesis; Peptidoglycan biosynthesis; Teichoic acid biosynthesis; Glycerolipid metabolism; Inositol phosphate metabolism; Glycerophospholipid metabolism; Pyruvate metabolism; Dioxin degradation; Xylene degradation; Chloroalkane and chloroalkene degradation; Naphthalene degradation; Glyoxylate and dicarboxylate metabolism; Propanoate metabolism; Butanoate metabolism; C5-Branched dibasic acid metabolism; One carbon pool by folate; Methane metabolism; Carbon fixation by Calvin cycle; Other carbon fixation pathways; Thiamine metabolism; Riboflavin metabolism; Vitamin B6 metabolism; Nicotinate and nicotinamide metabolism; Pantothenate and CoA biosynthesis; Biotin metabolism; Lipoic acid metabolism; Folate biosynthesis; Porphyrin metabolism; Terpenoid backbone biosynthesis; Carotenoid biosynthesis; Nitrogen metabolism; Sulfur metabolism
